Reactions with no subsystem in Streptococcus sanguinis SK340
Subsystem of AGORA2 Streptococcus sanguinis SK340, a genome-scale metabolic model of Streptococcus sanguinis SK340, version 2.01. It holds 13 reactions and 13 genes.

reaction | equation | compartment | EC | gene rule | PMID
ATP synthase (four protons for one ATP) | ADP [cytosol] + 4 proton [extracellular space] + hydrogenphosphate [cytosol] -> ATP [cytosol] + Water [cytosol] + 3 proton [cytosol] | several | 3.6.3.14 | unknown genes and HMPREF9387_RS03655 and unknown gene and HMPREF9387_RS03660 and HMPREF9387_RS03640 and unknown gene and HMPREF9387_RS03645 and HMPREF9387_RS03650 | -
cytochrome oxidase bd (ubiquinol-8: 2 protons) | 2 proton [cytosol] + 0.5 O2 [cytosol] + Ubiquinol-8 [cytosol] -> Water [cytosol] + 2 proton [extracellular space] + Ubiquinone-8 [cytosol] | several | 1.10.3.14 | unknown genes and HMPREF9387_RS04315 and unknown genes and HMPREF9387_RS04320 | -
Fe2 NAD oxidoreductase | 2 Fe2+ + proton + Nicotinamide adenine dinucleotide <-> 2 Fe3+ + Nicotinamide adenine dinucleotide - reduced | cytosol | - | HMPREF9387_RS02950 | -
bio1 | 0.0079397 10-Formyltetrahydrofolate + 0.0079397 2-Demethylmenaquinone 8 + 0.0079397 5-Methyltetrahydrofolate + 0.0079397 acyl carrier protein + 0.0018061 Peptidoglycan polymer (n subunits) + 0.0079397 Adenosylcobalamin + 0.0018061 Anteisoheptadecanoyllipoteichoic acid (n=24), linked, unsubstituted + 0.0018061 Anteisoheptadecanoyllipoteichoic acid (n=24), linked, N-acetyl-D-glucosamine + 0.0018061 Anteisoheptadecanoyllipoteichoic acid (n=24), linked, D-alanine substituted + 0.0018061 Anteisoheptadecanoyllipoteichoic acid (n=24), linked, glucose substituted + 0.26756 L-alanine + 0.0079397 S-Adenosyl-L-methionine + 0.1934 L-arginine + 0.14833 L-asparagine + 0.14833 L-aspartate + 41.2914 ATP + 0.0079397 calcium(2+) + 0.0079397 Chloride + 0.0085871 cardiolipin (tetraoctadecanoyl, n-C18:0) + 0.0085871 cardiolipin (14-methyl-hexadecanoyl, anteiso-C17) + 0.0085871 cardiolipin (15-methyl-hexadecanoyl, iso-C17) + 0.0079397 Coenzyme A + 0.0079397 Co2+ + 0.026124 CTP + 0.0079397 Cu2+ + 0.056954 L-cysteine + 0.015238 dATP + 0.011637 dCTP + 0.011637 dGTP + DNA replication + 0.015238 dTTP + 0.0079397 Flavin adenine dinucleotide oxidized + 0.0079397 Fe2+ + 0.0079397 Fe3+ + 0.261 L-glutamine + 0.261 L-glutamate + 0.40933 Glycine + 0.0018061 glycerol teichoic acid (n=45), linked, unsubstituted + 0.0018061 glycerol teichoic acid (n=45), linked, D-ala substituted + 0.0018061 glycerol teichoic acid (n=45), linked, glucose substituted + 0.0079397 Reduced glutathione + 0.042403 GTP + 41.257 proton + 0.081948 L-histidine + 0.0018061 Isoheptadecanoyllipoteichoic acid (n=24), linked, unsubstituted + 0.0018061 Isoheptadecanoyllipoteichoic acid (n=24), linked, N-acetyl-D-glucosamine + 0.0018061 Isoheptadecanoyllipoteichoic acid (n=24), linked, D-alanine substituted + 0.0018061 Isoheptadecanoyllipoteichoic acid (n=24), linked, glucose substituted + 0.27043 L-isoleucine + 0.0079397 potassium + 0.34746 L-leucine + 0.3237 L-lysine + 0.1135 L-methionine + 0.0079397 magnesium + 0.0079397 Mn2+ + 0.0079397 Menaquinone 8 + 0.0079397 Nicotinamide adenine dinucleotide + 0.0079397 Nicotinamide adenine dinucleotide phosphate + 0.0085871 phosphatidylethanolamine (dioctadecanoyl, n-C18:0) + 0.0085871 Phosphatidylethanolamine (14-methyl-hexadecanoyl, anteiso-C17) + 0.0085871 Phosphatidylethanolamine (15-methyl-hexadecanoyl, iso-C17) + 0.0085871 Phosphatidylglycerol (dioctadecanoyl, n-C18:0) + 0.0085871 Phosphatidylglycerol (14-methyl-hexadecanoyl, anteiso-C17) + 0.0085871 Phosphatidylglycerol (15-methyl-hexadecanoyl, iso-C17) + 0.17619 L-phenylalanine + 0.0079397 Protoheme + 0.16103 L-proline + Protein biosynthesis + 0.0079397 Putrescine + 0.0079397 Pyridoxal 5-phosphate + 0.0079397 Ubiquinone-8 + 0.0079397 Riboflavin + RNA transcription + 0.21675 L-serine + 0.0079397 Siroheme + 0.0079397 sulfate + 0.0079397 Spermidine + 0.0018061 Stearoyllipoteichoic acid (n=24), linked, unsubstituted + 0.0018061 Stearoyllipoteichoic acid (n=24), linked, N-acetyl-D-glucosamine + 0.0018061 Stearoyllipoteichoic acid (n=24), linked, D-alanine substituted + 0.0018061 Stearoyllipoteichoic acid (n=24), linked, glucose substituted + 0.0018061 minor teichoic acid (acetylgalactosamine glucose phosphate, n=30) + 0.0079397 5,6,7,8-Tetrahydrofolate + 0.0079397 Thiamine diphosphate + 0.18684 L-threonine + 0.054496 L-tryptophan + 0.11104 L-tyrosine + 0.0018061 Undecaprenyl diphosphate + 0.028225 UTP + 0.30772 L-valine + 0.0079397 Zinc -> 0.0072242 Peptidoglycan polymer (n-1 subunits) + 41.257 ADP + 0.0079397 apoprotein + Produced biomass + 0.0079397 Cobinamide + 0.0079397 5,6-Dimethylbenzimidazole + 45.354 Water + 41.2491 hydrogenphosphate + 0.1849 Diphosphate | cytosol | - | - | -
flavin reductase (NAD) | proton + Nicotinamide adenine dinucleotide - reduced + Riboflavin -> Nicotinamide adenine dinucleotide + Reduced riboflavin | cytosol | 1.5.1.36, 1.5.1.41 | HMPREF9387_RS03080 | -
ferredoxin oxidoreductase | Reduced ferredoxin + Nicotinamide adenine dinucleotide phosphate <-> Oxidized ferredoxin + proton + Nicotinamide adenine dinucleotide phosphate - reduced | cytosol | 1.18.1.2 | WP_002925341.1 | -
NADH dehydrogenase (menaquinone-8 & 0 protons) | proton + Menaquinone 8 + Nicotinamide adenine dinucleotide - reduced -> Menaquinol 8 + Nicotinamide adenine dinucleotide | cytosol | 1.6.5.3 | WP_002904037.1 | -
NADH dehydrogenase (ubiquinone-8 ) | proton + Nicotinamide adenine dinucleotide - reduced + Ubiquinone-8 -> Nicotinamide adenine dinucleotide + Ubiquinol-8 | cytosol | 1.6.5.3 | WP_002904037.1 | -
NADH dehydrogenase (ubiquinone-8 & 3.5 protons) | 4.5 proton [cytosol] + Nicotinamide adenine dinucleotide - reduced [cytosol] + Ubiquinone-8 [cytosol] -> 3.5 proton [extracellular space] + Nicotinamide adenine dinucleotide [cytosol] + Ubiquinol-8 [cytosol] | several | 1.6.5.3 | WP_002924780.1 | -
NADH dehydrogenase (menaquinone-8 & 2 protons) | 3 proton [cytosol] + Menaquinone 8 [cytosol] + Nicotinamide adenine dinucleotide - reduced [cytosol] -> 2 proton [extracellular space] + Menaquinol 8 [cytosol] + Nicotinamide adenine dinucleotide [cytosol] | several | 1.6.5.3 | WP_002924780.1 | -
NADH dehydrogenase (demethylmenaquinone-8 & 2.8 protons) | 2-Demethylmenaquinone 8 [cytosol] + 3.8 proton [cytosol] + Nicotinamide adenine dinucleotide - reduced [cytosol] -> 2-Demethylmenaquinol 8 [cytosol] + 2.8 proton [extracellular space] + Nicotinamide adenine dinucleotide [cytosol] | several | 1.6.5.3 | WP_002924780.1 | -
NADH dehydrogenase (demethylmenaquinone-8 & 0 protons) | 2-Demethylmenaquinone 8 + proton + Nicotinamide adenine dinucleotide - reduced -> 2-Demethylmenaquinol 8 + Nicotinamide adenine dinucleotide | cytosol | 1.6.5.3 | WP_002904037.1 | -
sn-glycerol 3-phosphate:quinone oxidoreductase | Glycerol 3-phosphate + Chinone <-> Dihydroxyacetone phosphate + Hydroquinone | cytosol | - | WP_002926241.1 | -

Genes: HMPREF9387_RS03655, HMPREF9387_RS03660, HMPREF9387_RS03640, HMPREF9387_RS03645, HMPREF9387_RS03650, HMPREF9387_RS04315, HMPREF9387_RS04320, HMPREF9387_RS02950, HMPREF9387_RS03080, WP_002925341.1, WP_002904037.1, WP_002924780.1, WP_002926241.1